Path2Models BMID000000142443: D-Glutamine and D-glutamate metabolism
Organism: Francisella tularensis subsp. tularensis (strain NE061598)
7 reactions and 8 genes.
The model assigns no subsystems; reactions are grouped by the KEGG pathway of their KEGG reaction, so a group may be only a fragment of its pathway. Arrows are two-way because the pipeline did not curate directions.

- H2O + L-glutamine zwitterion ⇌ NH4(+) + L-glutamate in the intracellular. L-Glutamine amidohydrolase (EC 1.4.1.13, 1.4.7.1, 3.5.1.2, 3.5.1.38, 4.3.3.6, 6.3.5.4, 6.3.5.5), encoded by NE061598_01105 or NE061598_01110.
- H2O + NADP(+) + L-glutamate ⇌ H(+) + NH4(+) + 2-oxoglutarate + NADPH in the intracellular. L-Glutamate:NADP+ oxidoreductase (deaminating) (EC 1.4.1.13, 1.4.1.2, 1.4.1.3, 1.4.1.4), encoded by NE061598_02125 or NE061598_05080 or NE061598_06740.
- H2O + NAD(+) + L-glutamate ⇌ H(+) + NADH(2-) + NH4(+) + 2-oxoglutarate in the intracellular. L-glutamate:NAD+ oxidoreductase (deaminating) (EC 1.4.1.2, 1.4.1.3, 1.4.1.4), encoded by NE061598_02125 or NE061598_05080 or NE061598_06740.
- NH4(+) + D-glutamate ⇌ D-glutamine + H2O in the intracellular. D-Glutamine amidohydrolase (EC 3.5.1.2, 3.5.1.35, 3.5.1.38), encoded by NE061598_01105.
- L-glutamate ⇌ D-glutamate in the intracellular. glutamate racemase (EC 5.1.1.3), encoded by NE061598_06945.
- H(+) + ADP + phosphate + UDP-N-acetylmuramoyl-L-alanyl-D-glutamate(4-) ⇌ UDP-N-acetylmuramoyl-L-alaninate(3-) + ATP + D-glutamate in the intracellular. UDP-N-acetylmuramoyl-L-alanine:D-glutamate ligase(ADP-forming) (EC 6.3.2.9), encoded by NE061598_02525.
- H(+) + UDP-N-acetylmuramoyl-L-alaninate(3-) + ADP + phosphate ⇌ ATP + L-alanine zwitterion + UDP-N-acetyl-alpha-D-muramate in the intracellular. UDP-N-acetylmuramate:L-alanine ligase (ADP-forming) (EC 6.3.2.8), encoded by NE061598_01360.